A KEGG organism pathway
Organism: Sphingopyxis sp. YF1 (Prokaryotes > Bacteria > Alphaproteobacteria > Sphingopyxis)
Genes are placed on KEGG's reference pathway by orthology. The organism may not use every step.

## Reactions
* 4-Maleylacetoacetate <=> 4-Fumarylacetoacetate (R03181, EC 5.2.1.2). Catalysed by maleylacetoacetate isomerase: maiA (EAO27_07215).
* 4-Fumarylacetoacetate => Fumarate + Acetoacetate. Acetoacetate + Fumarate <=> 4-Fumarylacetoacetate + H2O (R01364, EC 3.7.1.2). Catalysed by fumarylacetoacetate (FAA) hydrolase: EAO27_05195.
* Acrylamide => Acrylic acid. Acrylic acid + Ammonia <=> Acrylamide + H2O (R05551, EC 3.5.1.4). Catalysed by amidase: EAO27_12150.
* 2-Phenylacetamide => Phenylacetic acid. 2-Phenylacetamide + H2O <=> Phenylacetic acid + Ammonia (R02540, EC 3.5.1.4). Catalysed by amidase: EAO27_12150.

The pathway described above: Styrene degradation - Sphingopyxis sp. YF1
KEGG pathway spyf00643
Class: Metabolism > Xenobiotics biodegradation and metabolism
